# De Novo Triacylglycerol Biosynthesis TG(21:0/13:0/20:0) (SMP0158313)

Organism: Bos taurus
Category: Metabolite Pathway / Metabolic
Propagated by homology from SMP0026312

## Summary
A triglyceride (TG, triacylglycerol, TAG, or triacylglyceride) is an ester derived from glycerol and three fatty acids. Triglycerides are the main constituents of body fat in humans and other animals, as well as vegetable fat. They are also present in the blood to enable the bidirectional transference of adipose fat and blood glucose from the liver, and are a major component of human skin oils. (Wikipedia) De novo biosynthesis of triglycerides is also known as the phosphatidic acid pathway, and it is mainly associated with the liver and adipose tissue. All membrane-localized enzymes are coloured dark green in the image. First, dihydroxyacetone phosphate (or glycerone phosphate) from glycolysis is used by the cytosolic enzyme glycerol-3-phosphate dehydrogenase [NAD(+)] to synthesize sn-glycerol 3-phosphate. Second, the mitochondrial outer membrane enzyme glycerol-3-phosphate acyltransferase esterifies an acyl-group to the sn-1 position of sn-glycerol 3-phosphate to form 1-acyl-sn-glycerol 3-phosphate (lysophosphatidic acid or LPA). The next three steps are localized to the endoplasmic reticulum membrane. The enzyme 1-acyl-sn-glycerol-3-phosphate acyltransferase converts LPA into phosphatidic acid (1,2-diacyl-sn-glycerol 3-phosphate) by esterifying an acyl-group to the sn-2 position of the glycerol backbone. Next, magnesium-dependent phosphatidate phosphatase catalyzes the conversion of phosphatidic acid into diacylglycerol. Last, the enzyme diacylglycerol O-acyltransferase synthesizes triacylglycerol from diacylglycerol and a fatty acyl-CoA.

## Reactions among these elements
1. Dihydroxyacetone phosphate + NADH => Glycerol 3-phosphate + NAD; catalyst: Glycerol-3-phosphate dehydrogenase [NAD(+)], cytoplasmic (GPD1)
2. Heneicosanoyl-CoA + Glycerol 3-phosphate => Coenzyme A + LysoPA(21:0/0:0); catalyst: Glycerol-3-phosphate acyltransferase (GNPAT)
3. LysoPA(21:0/0:0) + Tridecanoyl-CoA => Coenzyme A + PA(21:0/13:0); catalyst: 1-Acyl-sn-glycerol-3-phosphate acyltransferase (AGPAT1)
4. PA(21:0/13:0) + Water => DG(21:0/13:0/0:0) + Phosphate; catalyst: Phosphatidate phosphatase
5. DG(21:0/13:0/0:0) + Eicosanoyl-CoA => TG(21:0/13:0/20:0) + Coenzyme A; catalyst: Diacylglycerol O-acyltransferase

## Proteins
Glycerol-3-phosphate dehydrogenase [NAD(+)], cytoplasmic (GPD1, Q5EA88)

## Metabolites
Coenzyme A; DG(21:0/13:0/0:0); Dihydroxyacetone phosphate; Eicosanoyl-CoA; Glycerol 3-phosphate; Heneicosanoyl-CoA; Hydrogen Ion; LysoPA(21:0/0:0); NAD; NADH; PA(21:0/13:0); Phosphate; TG(21:0/13:0/20:0); Tridecanoyl-CoA; Water

## References
PMID 16305752, PMID 16276094, PMID 11860120, PMID 19393038, PMID 11827942, PMID 12077321